Cardiolipin Biosynthesis CL(a-13:0/i-16:0/23:0/i-24:0) (SMP0567554)

Organism: Bos taurus
Category: Metabolite Pathway / Metabolic
Propagated by homology from SMP0439288

Description
Cardiolipin (CL) is an important component of the inner mitochondrial membrane where it constitutes about 20% of the total lipid composition. It is essential for the optimal function of numerous enzymes that are involved in mitochondrial energy metabolism (Wikipedia). Cardiolipin biosynthesis occurs mainly in the mitochondria, but there also exists an alternative synthesis route for CDP-diacylglycerol that takes place in the endoplasmic reticulum. This second route may supplement this pathway. All membrane-localized enzymes are coloured dark green in the image. First, dihydroxyacetone phosphate (or glycerone phosphate) from glycolysis is used by the cytosolic enzyme glycerol-3-phosphate dehydrogenase [NAD(+)] to synthesize sn-glycerol 3-phosphate. Second, the mitochondrial outer membrane enzyme glycerol-3-phosphate acyltransferase esterifies an acyl-group to the sn-1 position of sn-glycerol 3-phosphate to form 1-acyl-sn-glycerol 3-phosphate (lysophosphatidic acid or LPA). Third, the enzyme 1-acyl-sn-glycerol-3-phosphate acyltransferase converts LPA into phosphatidic acid (PA or 1,2-diacyl-sn-glycerol 3-phosphate) by esterifying an acyl-group to the sn-2 position of the glycerol backbone. PA is then transferred to the inner mitochondrial membrane to continue cardiolipin synthesis. Fourth, magnesium-dependent phosphatidate cytidylyltransferase catalyzes the conversion of PA into CDP-diacylglycerol. Fifth, CDP-diacylglycerol--glycerol-3-phosphate 3-phosphatidyltransferase synthesizes phosphatidylglycerophosphate (PGP). Sixth, phosphatidylglycerophosphatase and protein-tyrosine phosphatase dephosphorylates PGP to form phosphatidylglycerol (PG). Last, cardiolipin synthase catalyzes the synthesis of cardiolipin by transferring a phosphatidyl group from a second CDP-diacylglycerol to PG. It requires a divalent metal cation cofactor.

Proteins
Glycerol-3-phosphate dehydrogenase [NAD(+)], cytoplasmic (GPD1, Q5EA88); Glycerol-3-phosphate dehydrogenase [NAD(+)], cytoplasmic (GPD1, Q2HJE6); Phosphatidate cytidylyltransferase 2 (CDS2, A0JNC1); CDP-diacylglycerol--glycerol-3-phosphate 3-phosphatidyltransferase, mitochondrial (PGS1, Q2KJ28); Glycerol-3-phosphate acyltransferase; 1-Acyl-sn-glycerol-3-phosphate acyltransferase epsilon; Phosphatidylglycerophosphatase and protein-tyrosine phosphatase 1; Cardiolipin synthase

Genes in the diagram
GPAM, AGPAT4, PTPMT1, CRLS1

Metabolites
Anteisotridecanoyl-CoA; CDP-DG(a-13:0/i-16:0); Coenzyme A; Cytidine monophosphate; Cytidine triphosphate; Dihydroxyacetone phosphate; Glycerol 3-phosphate; Hydrogen Ion; Isohexadecanoyl-CoA; LysoPA(a-13:0/0:0); NAD; NADH; PA(a-13:0/i-16:0); PG(16:0/16:0); PGP(a-13:0/i-16:0); Phosphate; Pyrophosphate; Water

Reactions among these elements
1. Dihydroxyacetone phosphate + NADH => Glycerol 3-phosphate + NAD; catalysed by Glycerol-3-phosphate dehydrogenase [NAD(+)], cytoplasmic (GPD1)
2. Anteisotridecanoyl-CoA + Glycerol 3-phosphate => Coenzyme A + LysoPA(a-13:0/0:0); catalysed by Glycerol-3-phosphate acyltransferase
3. LysoPA(a-13:0/0:0) + Isohexadecanoyl-CoA => PA(a-13:0/i-16:0) + Coenzyme A; catalysed by 1-Acyl-sn-glycerol-3-phosphate acyltransferase epsilon
4. Cytidine triphosphate + PA(a-13:0/i-16:0) => Pyrophosphate + CDP-DG(a-13:0/i-16:0); catalysed by Phosphatidate cytidylyltransferase 2
5. CDP-DG(a-13:0/i-16:0) + Glycerol 3-phosphate => PGP(a-13:0/i-16:0) + Cytidine monophosphate; catalysed by CDP-diacylglycerol--glycerol-3-phosphate 3-phosphatidyltransferase, mitochondrial

References
PMID 16305752, PMID 16276094, PMID 19393038